A KEGG organism pathway
Organism: Pseudomonas sp. Os17 (Prokaryotes > Bacteria > other Gammaproteobacteria > Pseudomonas)
The steps and any description are KEGG's general ones. This genome's genes are matched to them by orthology.

[Reactions]
L-Tyrosine => L-Tyrosyl-tRNA(Tyr). ATP + L-Tyrosine + tRNA(Tyr) <=> AMP + Diphosphate + L-Tyrosyl-tRNA(Tyr) (R02918, EC 6.1.1.1). Catalysed by tyrosyl-tRNA synthetase: POS17_5547.
L-Alanine => L-Alanyl-tRNA. ATP + L-Alanine + tRNA(Ala) <=> AMP + Diphosphate + L-Alanyl-tRNA (R03038, EC 6.1.1.7). Catalysed by alanyl-tRNA synthetase: alaS (POS17_4572), POS17_1779.
L-Arginine => L-Arginyl-tRNA(Arg). ATP + L-Arginine + tRNA(Arg) <=> AMP + Diphosphate + L-Arginyl-tRNA(Arg) (R03646, EC 6.1.1.19). Catalysed by arginyl-tRNA synthetase: argS (POS17_0430).
L-Asparaginyl-tRNA(Asn) => L-Aspartyl-tRNA(Asn). L-Asparaginyl-tRNA(Asn) + L-Glutamate + Orthophosphate + ADP <=> L-Aspartyl-tRNA(Asn) + L-Glutamine + ATP + H2O (R04212, EC 6.3.5.6). Catalysed by aspartyl-tRNA(Asn)/glutamyl-tRNA(Gln) amidotransferase subunit A: POS17_2651, POS17_1381, gatA (POS17_0900); aspartyl-tRNA(Asn)/glutamyl-tRNA(Gln) amidotransferase subunit B: gatB (POS17_0898); aspartyl-tRNA(Asn)/glutamyl-tRNA(Gln) amidotransferase subunit C: gatC (POS17_0901).
L-Cysteine => L-Cysteinyl-tRNA(Cys). ATP + L-Cysteine + tRNA(Cys) <=> AMP + Diphosphate + L-Cysteinyl-tRNA(Cys) (R03650, EC 6.1.1.16). Catalysed by cysteinyl-tRNA synthetase: cysS (POS17_4033).
L-Glutamine => Glutaminyl-tRNA. ATP + L-Glutamine + tRNA(Gln) <=> AMP + Diphosphate + Glutaminyl-tRNA (R03652, EC 6.1.1.18). Catalysed by glutaminyl-tRNA synthetase: POS17_4034.
Glutaminyl-tRNA => L-Glutamyl-tRNA(Gln). Glutaminyl-tRNA + L-Glutamate + Orthophosphate + ADP <=> L-Glutamyl-tRNA(Gln) + L-Glutamine + ATP + H2O (R03905, EC 6.3.5.7). Catalysed by aspartyl-tRNA(Asn)/glutamyl-tRNA(Gln) amidotransferase subunit A: POS17_2651, POS17_1381, gatA; aspartyl-tRNA(Asn)/glutamyl-tRNA(Gln) amidotransferase subunit B: gatB; aspartyl-tRNA(Asn)/glutamyl-tRNA(Gln) amidotransferase subunit C: gatC.
Glycine => Glycyl-tRNA(Gly). ATP + Glycine + tRNA(Gly) <=> AMP + Diphosphate + Glycyl-tRNA(Gly) (R03654, EC 6.1.1.14). Catalysed by glycyl-tRNA synthetase alpha chain: glyQ (POS17_0018); glycyl-tRNA synthetase beta chain: glyS (POS17_0017).
L-Histidine => L-Histidyl-tRNA(His). ATP + L-Histidine + tRNA(His) <=> AMP + Diphosphate + L-Histidyl-tRNA(His) (R03655, EC 6.1.1.21). Catalysed by histidyl-tRNA synthetase: hisS (POS17_4932).
L-Isoleucine => L-Isoleucyl-tRNA(Ile). ATP + L-Isoleucine + tRNA(Ile) <=> AMP + Diphosphate + L-Isoleucyl-tRNA(Ile) (R03656, EC 6.1.1.5). Catalysed by isoleucyl-tRNA synthetase: ileS (POS17_5284).
L-Leucine => L-Leucyl-tRNA. ATP + L-Leucine + tRNA(Leu) <=> AMP + Diphosphate + L-Leucyl-tRNA (R03657, EC 6.1.1.4). Catalysed by leucyl-tRNA synthetase: leuS (POS17_5397).
L-Lysine => L-Lysyl-tRNA. ATP + L-Lysine + tRNA(Lys) <=> AMP + Diphosphate + L-Lysyl-tRNA (R03658, EC 6.1.1.6). Catalysed by lysyl-tRNA synthetase, class II: lysS (POS17_1142).
L-Methionine => L-Methionyl-tRNA. ATP + L-Methionine + tRNA(Met) <=> AMP + Diphosphate + L-Methionyl-tRNA (R03659, EC 6.1.1.10). Catalysed by methionyl-tRNA synthetase: metG (POS17_4820).
L-Methionyl-tRNA + 10-Formyltetrahydrofolate <=> Tetrahydrofolate + N-Formylmethionyl-tRNA (R03940, EC 2.1.2.9). Catalysed by methionyl-tRNA formyltransferase: fmt (POS17_0025).
L-Phenylalanine => L-Phenylalanyl-tRNA(Phe). ATP + L-Phenylalanine + tRNA(Phe) <=> AMP + Diphosphate + L-Phenylalanyl-tRNA(Phe) (R03660, EC 6.1.1.20). Catalysed by phenylalanyl-tRNA synthetase alpha chain: POS17_2072; phenylalanyl-tRNA synthetase beta chain: pheT (POS17_2073).
L-Proline => L-Prolyl-tRNA(Pro). ATP + L-Proline + tRNA(Pro) <=> AMP + Diphosphate + L-Prolyl-tRNA(Pro) (R03661, EC 6.1.1.15). Catalysed by prolyl-tRNA synthetase: POS17_1276.
L-Serine => L-Seryl-tRNA(Ser). ATP + L-Serine + tRNA(Ser) <=> AMP + Diphosphate + L-Seryl-tRNA(Ser) (R03662, EC 6.1.1.11). Catalysed by seryl-tRNA synthetase: serS (POS17_3996).
L-Threonine => L-Threonyl-tRNA(Thr). ATP + L-Threonine + tRNA(Thr) <=> AMP + Diphosphate + L-Threonyl-tRNA(Thr) (R03663, EC 6.1.1.3). Catalysed by threonyl-tRNA synthetase: thrS_2 (POS17_6146), thrS (POS17_2068).
L-Tryptophan => L-Tryptophanyl-tRNA(Trp). ATP + L-Tryptophan + tRNA(Trp) <=> AMP + Diphosphate + L-Tryptophanyl-tRNA(Trp) (R03664, EC 6.1.1.2). Catalysed by tryptophanyl-tRNA synthetase: POS17_5067.
L-Valine => L-Valyl-tRNA(Val). ATP + L-Valine + tRNA(Val) <=> AMP + Diphosphate + L-Valyl-tRNA(Val) (R03665, EC 6.1.1.9). Catalysed by valyl-tRNA synthetase: valS (POS17_1060), valS (POS17_2380).
L-Aspartate => L-Aspartyl-tRNA(Asp). tRNA(Asp) + L-Aspartate + ATP <=> L-Aspartyl-tRNA(Asp) + Diphosphate + AMP (R05577, EC 6.1.1.12). Catalysed by aspartyl-tRNA synthetase: aspS (POS17_4742).
L-Glutamate => L-Glutamyl-tRNA(Glu). tRNA(Glu) + L-Glutamate + ATP <=> L-Glutamyl-tRNA(Glu) + Diphosphate + AMP (R05578, EC 6.1.1.17). Catalysed by glutamyl-tRNA synthetase: gltX (POS17_2019).
L-Serine => L-Seryl-tRNA(Sec). ATP + L-Serine + tRNA(Sec) <=> AMP + Diphosphate + L-Seryl-tRNA(Sec) (R08218, EC 6.1.1.11). Catalysed by seryl-tRNA synthetase: serS.

[Other genes on the map]
POS17_t9: tRNA-Ala [K14218]
POS17_t25: tRNA-Ala [K14218]
POS17_t48: tRNA-Ala [K14218]
POS17_t58: tRNA-Ala [K14218]
POS17_t68: tRNA-Ala [K14218]
POS17_t42: tRNA-Ala [K14218]
POS17_t27: tRNA-Ala [K14218]
POS17_t23: tRNA-Ala [K14218]
POS17_t2: tRNA-Ala [K14218]
POS17_t52: tRNA-Arg [K14219]
POS17_t50: tRNA-Arg [K14219]
POS17_t41: tRNA-Arg [K14219]
POS17_t51: tRNA-Arg [K14219]
POS17_t3: tRNA-Arg [K14219]
POS17_t22: tRNA-Asn [K14220]
POS17_t63: tRNA-Asn [K14220]
POS17_t46: tRNA-Asp [K14221]
POS17_t44: tRNA-Asp [K14221]
POS17_t31: tRNA-Asp [K14221]
POS17_t30: tRNA-Asp [K14221]
POS17_t36: tRNA-Cys [K14222]
POS17_t56: tRNA-Gln [K14223]
POS17_t34: tRNA-Gln [K14223]
POS17_t26: tRNA-Glu [K14224]
POS17_t19: tRNA-Glu [K14224]
POS17_t24: tRNA-Glu [K14224]
POS17_t28: tRNA-Glu [K14224]
POS17_t17: tRNA-Glu [K14224]
POS17_t37: tRNA-Gly [K14225]
POS17_t20: tRNA-Gly [K14225]
POS17_t18: tRNA-Gly [K14225]
POS17_t66: tRNA-Gly [K14225]
POS17_t15: tRNA-Gly [K14225]
POS17_t40: tRNA-His [K14226]
POS17_t8: tRNA-Ile [K14227]
POS17_t43: tRNA-Ile [K14227]
POS17_t49: tRNA-Ile [K14227]
POS17_t59: tRNA-Ile [K14227]
POS17_t69: tRNA-Ile [K14227]
POS17_t1: tRNA-Ile [K14227]
POS17_t7: tRNA-Leu [K14228]
POS17_t55: tRNA-Leu [K14228]
POS17_t6: tRNA-Leu [K14228]
POS17_t39: tRNA-Leu [K14228]
POS17_t10: tRNA-Leu [K14228]
POS17_t35: tRNA-Leu [K14228]
POS17_t61: tRNA-Lys [K14229]
POS17_t54: tRNA-Lys [K14229]
POS17_t14: tRNA-Met [K14230]
POS17_t57: tRNA-Met [K14230]
POS17_t13: tRNA-Met [K14230]
POS17_t11: tRNA-Met [K14230]
POS17_t70: tRNA-Met [K14230]
POS17_t5: tRNA-Phe [K14231]
POS17_t62: tRNA-Pro [K14232]
POS17_t33: tRNA-Pro [K14232]
POS17_t60: tRNA-Pro [K14232]
POS17_t38: tRNA-Ser [K14233]
POS17_t16: tRNA-Ser [K14233]
POS17_t21: tRNA-Ser [K14233]
POS17_t53: tRNA-Ser [K14233]
POS17_t12: tRNA-Thr [K14234]
POS17_t4: tRNA-Thr [K14234]
POS17_t65: tRNA-Thr [K14234]
POS17_t64: tRNA-Trp [K14235]
POS17_t67: tRNA-Tyr [K14236]
POS17_t47: tRNA-Val [K14237]
POS17_t29: tRNA-Val [K14237]
POS17_t45: tRNA-Val [K14237]
POS17_t32: tRNA-Val [K14237]

Name of this pathway: Aminoacyl-tRNA biosynthesis - Pseudomonas sp. Os17
KEGG pathway psos00970
Class: Genetic Information Processing > Translation
